A KEGG organism pathway
Organism: Brucella suis bv. 2 Bs364CITA (Prokaryotes > Bacteria > Alphaproteobacteria > Brucella)
The steps and any description are KEGG's general ones. This genome's genes are matched to them by orthology.

[Genes]
mfd (BSSP2_II0541): Transcription-repair coupling factor [K03723; EC 5.6.2.4]
uvrA (BSSP2_I1124): Excinuclease ABC subunit A [K03701]
uvrB (BSSP2_I1532): Excinuclease ABC subunit B [K03702]
uvrC (BSSP2_I0707): Excinuclease ABC subunit C [K03703]
pcrA (BSSP2_I1434): ATP-dependent DNA helicase UvrD/PcrA [K03657; EC 5.6.2.4]
polA (BSSP2_I0121): DNA polymerase I [K02335; EC 2.7.7.7]
ligA (BSSP2_I1441): DNA ligase [K01972; EC 6.5.1.2]

The pathway described above: Nucleotide excision repair - Brucella suis bv. 2 Bs364CITA
KEGG pathway bsuc03420
Class: Genetic Information Processing > Replication and repair
